myb71 (jotech/gapseq): guanosine deoxyribonucleotides de novo biosynthesis I
Organism: an organism or community that the file does not name
17 reactions and 3 genes.

- ATP + 2'-Deoxy-5-hydroxymethylcytidine-5'-diphosphate ⇌ ADP + 2'-Deoxy-5-hydroxymethylcytidine-5'-triphosphate in the cytosol. ATP:2'-deoxy-5-hydroxymethylcytidine-5'-diphosphate phosphotransferase (EC 2.7.4.6), encoded by MYb71_1_760.
- ATP + UDP ⇌ ADP + UTP in the cytosol. ATP:UDP phosphotransferase (EC 2.7.4.6), encoded by MYb71_1_760.
- ATP + GDP ⇌ ADP + GTP in the cytosol. ATP:GDP phosphotransferase (EC 2.7.4.6), encoded by MYb71_1_760.
- ATP + NDP ⇌ ADP + NTP in the cytosol. ATP:nucleoside-diphosphate phosphotransferase (EC 2.7.4.6), encoded by MYb71_1_760.
- ATP + CDP ⇌ ADP + CTP in the cytosol. ATP:CDP phosphotransferase (EC 2.7.4.6), encoded by MYb71_1_760.
- ATP + IDP ⇌ ADP + ITP in the cytosol. ATP:IDP phosphotransferase (EC 2.7.4.6), encoded by MYb71_1_760.
- ATP + dTDP ⇌ ADP + TTP in the cytosol. ATP:dTDP phosphotransferase (EC 2.7.4.6), encoded by MYb71_1_760.
- ATP + dIDP ⇌ ADP + dITP in the cytosol. ATP:dIDP phosphotransferase (EC 2.7.4.6), encoded by MYb71_1_760.
- ATP + dADP ⇌ ADP + dATP in the cytosol. ATP:dADP phosphotransferase (EC 2.7.4.6), encoded by MYb71_1_760.
- ATP + dGDP ⇌ ADP + dGTP in the cytosol. ATP:dGDP phosphotransferase (EC 2.7.4.6), encoded by MYb71_1_760.
- ATP + dCDP ⇌ ADP + dCTP in the cytosol. ATP:dCDP phosphotransferase (EC 2.7.4.6), encoded by MYb71_1_760.
- ATP + dUDP ⇌ ADP + dUTP in the cytosol. ATP:dUDP phosphotransferase (EC 2.7.4.6), encoded by MYb71_1_760.
- ADP + trdrd → H2O + dADP + trdox in the cytosol. 2'-Deoxyadenosine 5'-diphosphate:oxidized-thioredoxin 2'-oxidoreductase (EC 1.17.4.1), encoded by MYb71_2_1782 and MYb71_2_1783.
- H2O + trdox + 2'-Deoxyribonucleoside diphosphate ⇌ trdrd + Ribonucleoside diphosphate in the cytosol. 2'-Deoxyribonucleoside diphosphate:oxidized-thioredoxin 2'-oxidoreductase (EC 1.17.4.1), encoded by MYb71_2_1782 and MYb71_2_1783.
- GDP + trdrd → H2O + dGDP + trdox in the cytosol. 2'-Deoxyguanosine 5'-diphosphate:oxidized-thioredoxin 2'-oxidoreductase (EC 1.17.4.1), encoded by MYb71_2_1782 and MYb71_2_1783.
- UDP + trdrd → H2O + dUDP + trdox in the cytosol. 2'-Deoxyuridine 5'-diphosphate:oxidized-thioredoxin 2'-oxidoreductase (EC 1.17.4.1), encoded by MYb71_2_1782 and MYb71_2_1783.
- CDP + trdrd → H2O + dCDP + trdox in the cytosol. 2'-Deoxycytidine diphosphate:oxidized-thioredoxin 2'-oxidoreductase (EC 1.17.4.1), encoded by MYb71_2_1782 and MYb71_2_1783.